AGORA2 Lachnoclostridium nov ERR2230076: Aminosugar metabolism
Organism: Lachnoclostridium nov ERR2230076
11 reactions and 12 genes.
Reactions are grouped by the subsystem they have in other AGORA2 strains.

- N-acetyl-D-glucosamine ⇌ N-acetyl-D-mannosamine in the cytoplasm. N-Acetylglucosamine 2-Epimerase (EC 5.1.3.8), encoded by ERR2230076.contigs.RAST.CDS.186.
- H2O + UDP-N-acetyl-alpha-D-glucosamine(2-) ⇌ N-acetyl-D-mannosamine + H+ + UDP in the cytoplasm. UDP-N-acetyl-D-glucosamine 2-epimerase (Hydrolysis) (EC 3.2.1.183, 5.1.3.14, 5.1.3.7), encoded by ERR2230076.contigs.RAST.CDS.551.
- N-acetyl-D-glucosamine 6-phosphate(2-) + H2O → Acetate + D-Glucosamine 6-phosphate in the cytoplasm. N-Acetylglucosamine-6-Phosphate Deacetylase (EC 3.5.1.25), encoded by ERR2230076.contigs.RAST.CDS.2187.
- D-Glucosamine 6-phosphate + H2O → D-Fructose 6-phosphate + Ammonium in the cytoplasm. Glucosamine-6-Phosphate Deaminase (EC 3.5.99.6), encoded by ERR2230076.contigs.RAST.CDS.3136.
- D-Fructose 6-phosphate + L-glutamine → D-Glucosamine 6-phosphate + L-glutamate in the cytoplasm. Glutamine-Fructose-6-Phosphate Transaminase (EC 2.6.1.16), encoded by ERR2230076.contigs.RAST.CDS.1107 or ERR2230076.contigs.RAST.CDS.560.
- N-Acetyl-D-glucosamine 1-phosphate + H+ + UTP → Diphosphate + UDP-N-acetyl-alpha-D-glucosamine(2-) in the cytoplasm. UDP-N-Acetylglucosamine Diphosphorylase (EC 2.7.7.23), encoded by ERR2230076.contigs.RAST.CDS.927 and unknown gene.
- UDP-N-acetyl-alpha-D-glucosamine(2-) ⇌ UDP-N-acetyl-D-mannosamine in the cytoplasm. UDP-N-acetylglucosamine 2-epimerase (EC 5.1.3.14), encoded by ERR2230076.contigs.RAST.CDS.551.
- UDP-N-acetyl-D-mannosamine + Undecaprenyl diphospho N-acetyl-glucosamine ⇌ N-Acetyl-beta-D-mannosaminyl-1,4-N-acetyl-D- glucosaminyldiphosphoundecaprenol + H+ + UDP in the cytoplasm. beta-1,4-N-acetylmannosaminyltransferase (EC 2.4.1.187), encoded by ERR2230076.contigs.RAST.CDS.552.
- UDP-N-acetyl-alpha-D-glucosamine(2-) ⇌ UDP-N-acetyl-D-galactosamine(2-) in the cytoplasm. UDP-N-Acetylglucosamine 4-Epimerase (EC 5.1.3.7), encoded by ERR2230076.contigs.RAST.CDS.489.
- Phosphoenolpyruvate + UDP-N-acetyl-alpha-D-glucosamine(2-) ⇌ phosphate + UDP-N-acetyl-3-O-(1-carboxyvinyl)-D-glucosamine in the cytoplasm. UDP-N-acetylglucosamine 1-carboxyvinyltransferase (EC 2.5.1.7), encoded by ERR2230076.contigs.RAST.CDS.3071 or ERR2230076.contigs.RAST.CDS.747.
- UDP-D-galactose(2-) → UDP-D-galacto-1,4-furanose in the cytoplasm. UDPgalactopyranose mutase (EC 5.4.99.9), encoded by ERR2230076.contigs.RAST.CDS.735.